A KEGG organism pathway
Organism: Aliivibrio fischeri ES114 (Prokaryotes > Bacteria > other Gammaproteobacteria > Aliivibrio)
The steps and any description are KEGG's general ones. This genome's genes are matched to them by orthology.

## Reactions
* Benzoyl phosphate => Benzoate. Benzoyl phosphate + H2O <=> Benzoate + Orthophosphate (R01421, EC 3.6.1.7). Catalysed by acylphosphatase: VF_1502.
* Phenol => 4-Hydroxybenzoate. 4-Hydroxybenzoate <=> Phenol + CO2 (R01238, EC 4.1.1.61). Catalysed by flavin prenyltransferase: ubiX (VF_0266).
* Benzamide => Benzoate. Benzamide + H2O <=> Benzoate + Ammonia (R05590, EC 3.5.1.4). Catalysed by amidase: VF_1486.

The pathway described above: Aminobenzoate degradation - Aliivibrio fischeri ES114
KEGG pathway vfi00627
Class: Metabolism > Xenobiotics biodegradation and metabolism
